Glutathione metabolism in Clostridioides difficile M120
Subsystem of AGORA2 Clostridioides difficile M120, a genome-scale metabolic model of Clostridioides difficile M120, version 2.01. It holds 11 reactions and 14 genes.

- L-cysteinylglycine + Water -> L-cysteine + Glycine in the cytosol. Alanyl Aminopeptidase (Cys-Gly) (EC 3.4.11.1, 3.4.11.2, 3.4.11.23, 3.4.13.-, 3.4.13.18), encoded by (CDIFFM120_RS08780 or CDIFFM120_RS00935) or CDIFFM120_RS07225 or (CDIFFM120_RS12695 or CDIFFM120_RS13440 or CDIFFM120_RS14070) or CDIFFM120_RS04515.
- ATP + L-cysteine + L-glutamate -> ADP + gamma-L-Glutamyl-L-cysteine + proton + hydrogenphosphate in the cytosol. Gamma-Glutamylcysteine Synthetase (EC 6.3.2.2), no gene assigned.
- ATP + gamma-L-Glutamyl-L-cysteine + Glycine -> ADP + Reduced glutathione + proton + hydrogenphosphate in the cytosol. Glutathione Synthetase (EC 6.3.2.3), no gene assigned.
- Coenzyme A + Reduced glutathione + Nicotinamide adenine dinucleotide phosphate <-> CoA-glutathione + Nicotinamide adenine dinucleotide phosphate - reduced in the cytosol. glutathione:NADP+ oxidoreductase (CoA-acylating), encoded by WP_009905965.1.
- (gamma-Glutamylcysteine)n-glycine + Reduced glutathione <-> [Glu(-Cys)]n+1-Gly + Glycine in the cytosol. Glutathione:poly(4-glutamyl-cysteinyl)glycine 4-glutamylcysteinyltransferase, encoded by WP_003420065.1.
- gamma-L-Glutamyl-L-cysteine -> 5-oxoprolinate + L-cysteine in the cytosol. (5-L-Glutamyl)-L-Amino-Acid 5-Glutamyltransferase (Cyclizing) (EC 2.3.2.4), encoded by WP_009052892.1.
- 5-oxoprolinate + ATP + 2 Water -> ADP + L-glutamate + proton + hydrogenphosphate in the cytosol. 5-Oxoproline Amidohydrolase (ATP-Hydrolysing) (Ir) (EC 3.5.2.9), encoded by WP_003418658.1 or CDIFFM120_RS05470.
- L-3-Cyanoalanine + L-glutamate + proton <-> gamma-Glutamyl-beta-cyanoalanine + Water in the cytosol. (5-Glutamyl)-peptide:amino-acid 5-glutamyltransferase (EC 2.3.2.2), encoded by CDIFFM120_RS08480.
- L-3-Cyanoalanine + L-glutamate + 2 proton -> gamma-Glutamyl-3-aminopropiononitrile + Carbon dioxide + Water in the cytosol. (5-Glutamyl)-peptide:amino-acid 5-glutamyltransferase (EC 2.3.2.2), encoded by CDIFFM120_RS08480.
- L-cysteinylglycine + L-glutamate -> Reduced glutathione + Water in the cytosol. Gamma-glutamyltransferase (EC 2.3.2.2), encoded by CDIFFM120_RS08480.
- N1,N8-Bis(glutathionyl)spermidine + Hydroperoxide <-> Water + ROH + Trypanothione disulfide in the cytosol. trypanothione:hydroperoxide oxidoreductase, encoded by WP_074047099.1.

Genes: CDIFFM120_RS08480, CDIFFM120_RS08780, CDIFFM120_RS00935, CDIFFM120_RS07225, CDIFFM120_RS12695, CDIFFM120_RS13440, CDIFFM120_RS14070, CDIFFM120_RS04515, WP_009905965.1, WP_003418658.1, CDIFFM120_RS05470, WP_003420065.1, WP_074047099.1, WP_009052892.1